One subsystem of AGORA2 Clostridium botulinum D str 1873, a genome-scale metabolic model of Clostridium botulinum D str 1873, version 2.01: 7 reactions and 7 genes.

reaction | equation | compartment | EC | gene rule | PMID
4-hydroxy-tetrahydrodipicolinate synthase | L-Aspartate 4-semialdehyde + Pyruvate <=> 4-hydroxy-tetrahydrodipicolinate + H2O + H+ | cytosol | - | 592027.3.1510.peg | -
4-hydroxy-tetrahydrodipicolinate reductase | 4-hydroxy-tetrahydrodipicolinate + H+ + NADH <=> H2O + NAD+ + 2,3,4,5-Tetrahydrodipicolinate | cytosol | - | 592027.3.1511.peg | -
L,L-diaminopimelate aminotransferase (irreversible) | L-glutamate + H2O + H+ + 2,3,4,5-Tetrahydrodipicolinate => LL-2,6-Diaminoheptanedioate + 2-Oxoglutarate | cytosol | - | 592027.3.1518.peg | -
diaminopimelate epimerase | LL-2,6-Diaminoheptanedioate <=> meso-2,6-Diaminoheptanedioate | cytosol | 5.1.1.7 | CLG_RS05795 | -
diaminopimelate decarboxylase | meso-2,6-Diaminoheptanedioate + H+ => CO2 + L-lysine | cytosol | 4.1.1.20 | 592027.3.939_21.peg | -
Acetyl-L,L-diaminopimelate aminotransferase | 2-Oxoglutarate + N6-Acetyl-LL-2,6-diaminoheptanedioate <=> N Acetyl L 2 amino 6 oxopimelate + L-glutamate | cytosol | 2.6.1.- | 592027.3.1611.peg | -
N-acetyl-L,L-diaminopimelate deacetylase irreversible | H2O + N6-Acetyl-LL-2,6-diaminoheptanedioate => LL-2,6-Diaminoheptanedioate + Acetate | cytosol | - | 592027.3.1263_17.peg | -

Genes: 592027.3.1518.peg, 592027.3.1511.peg, 592027.3.1510.peg, 592027.3.1611.peg, 592027.3.1263_17.peg, 592027.3.939_21.peg, CLG_RS05795

Subsystem: Lysine metabolism